One subsystem of agita_genomic (mishakula-group/Dechloromonas_agitata_GSM), a genome-scale metabolic model of an organism or community that the file does not name: 13 reactions and 13 genes.
The model file names no subsystems; reactions are grouped by the subsystem or pathway that their identifiers have in BiGG, VMH, KEGG or MetaCyc, so a group may be only a fragment of its pathway.

- L-Aspartate0 [agitata_c] + ATP0 [agitata_c] + 0.01 agitata_ASPK_agitata_c upper bound [fraction_reaction] <-> 4-Phospho-L-aspartate0 [agitata_c] + ADP0 [agitata_c] + 0.01 agitata_ASPK_agitata_c lower bound [fraction_reaction]. ATP:L-aspartate 4-phosphotransferase (EC 2.7.2.4), encoded by agitata_NZ_KI912532_1_2392400_2393596. KEGG R00480; MetaNetX MNXR96085.
- L-Aspartate4-semialdehyde0 [agitata_c] + NADP0 [agitata_c] + Phosphate0 [agitata_c] + 0.01 agitata_ASAD_agitata_c upper bound [fraction_reaction] <-> 4-Phospho-L-aspartate0 [agitata_c] + H+0 [agitata_c] + NADPH0 [agitata_c] + 0.01 agitata_ASAD_agitata_c lower bound [fraction_reaction]. L-Aspartate-4-semialdehyde:NADP+ oxidoreductase (phosphorylating) (EC 1.2.1.11), encoded by agitata_NZ_KI912532_1_103716_102592. KEGG R02291; MetaNetX MNXR96039.
- meso-2,6-Diaminopimelate0 [agitata_c] + H+0 [agitata_c] + 0.01 agitata_DAPDC_agitata_c upper bound [fraction_reaction] -> CO20 [agitata_c] + L-Lysine0 [agitata_c]. meso-2,6-diaminoheptanedioate carboxy-lyase (L-lysine-forming) (EC 4.1.1.20), encoded by agitata_NZ_KI912532_1_643218_644477. KEGG R00451; MetaNetX MNXR97141.
- H+0 [agitata_c] + L-Lysine0 [agitata_c] + 0.01 agitata_LYSDC_agitata_c upper bound [fraction_reaction] -> Cadaverine0 [agitata_c] + CO20 [agitata_c]. L-lysine carboxy-lyase (cadaverine-forming) (EC 4.1.1.18), encoded by agitata_NZ_KI912532_1_1497494_1499710. KEGG R00462; MetaNetX MNXR101256.
- H+0 [agitata_c] + Oxaloglutarate0 [agitata_c] + 0.01 agitata_OXAGm_agitata_c upper bound [fraction_reaction] -> 2-Oxoadipate0 [agitata_c] + CO20 [agitata_c]. (1R,2S)-1-hydroxybutane-1,2,4-tricarboxylate:NAD+ oxidoreductase (decarboxylating) (EC 1.1.1.87, 1.1.1.286), encoded by agitata_NZ_KI912532_1_104823_103774 or agitata_NZ_KI912532_1_2012452_2011376. KEGG R01936; MetaNetX MNXR102234.
- Homoisocitrate0 [agitata_c] + NAD0 [agitata_c] + 0.01 agitata_HICITDm_agitata_c upper bound [fraction_reaction] <-> H+0 [agitata_c] + NADH0 [agitata_c] + Oxaloglutarate0 [agitata_c] + 0.01 agitata_HICITDm_agitata_c lower bound [fraction_reaction]. (1R,2S)-1-hydroxybutane-1,2,4-tricarboxylate:NAD+ oxidoreductase (decarboxylating) (EC 1.1.1.87, 1.1.1.286), encoded by agitata_NZ_KI912532_1_104823_103774 or agitata_NZ_KI912532_1_2012452_2011376. KEGG R04862; MetaNetX MNXR100637.
- ATP0 [agitata_c] + L-Homoserine0 [agitata_c] + 0.01 agitata_HSK_agitata_c upper bound [fraction_reaction] -> ADP0 [agitata_c] + H+0 [agitata_c] + O-Phospho-L-homoserine0 [agitata_c]. ATP:L-homoserine O-phosphotransferase (EC 2.7.1.39), encoded by agitata_NZ_KI912532_1_680099_679224. KEGG R01771; MetaNetX MNXR100737.
- H2O0 [agitata_c] + O-Phospho-L-homoserine0 [agitata_c] + 0.01 agitata_THRS_agitata_c upper bound [fraction_reaction] <-> Phosphate0 [agitata_c] + L-Threonine0 [agitata_c] + 0.01 agitata_THRS_agitata_c lower bound [fraction_reaction]. O-phospho-L-homoserine phosphate-lyase (adding water;L-threonine-forming) (EC 4.2.3.1), encoded by agitata_NZ_KI912532_1_2807402_2806044. KEGG R01466; MetaNetX MNXR104846.
- 2-Oxoglutarate0 [agitata_c] + N-Succinyl-L-2,6-diaminopimelate0 [agitata_c] + 0.01 agitata_SDPTA_agitata_c upper bound [fraction_reaction] <-> L-Glutamate0 [agitata_c] + N-Succinyl-L-2-amino-6-oxopimelate0 [agitata_c] + 0.01 agitata_SDPTA_agitata_c lower bound [fraction_reaction]. N-Succinyl-L-2,6-diaminoheptanedioate:2-oxoglutarate amino-transferase (EC 2.6.1.17), encoded by agitata_NZ_KI912532_1_2079638_2080795 or agitata_NZ_KI912532_1_2560438_2559278. KEGG R04475; MetaNetX MNXR104301.
- Homoisocitrate0 [agitata_c] + 0.01 agitata_HACNHm_agitata_c upper bound [fraction_reaction] <-> cis-Homoaconitate0 [agitata_c] + H2O0 [agitata_c] + 0.01 agitata_HACNHm_agitata_c lower bound [fraction_reaction]. Homoisocitrate hydro-lyase (EC 4.2.1.114), no gene assigned. KEGG R04371; MetaNetX MNXR100552.
- H2O0 [agitata_c] + N-Succinyl-L-2,6-diaminopimelate0 [agitata_c] + 0.01 agitata_SDPDS_agitata_c upper bound [fraction_reaction] -> LL-2,6-Diaminopimelate0 [agitata_c] + Succinate0 [agitata_c]. N-Succinyl-LL-2,6-diaminoheptanedioate amidohydrolase (EC 3.5.1.18), encoded by agitata_NZ_KI912532_1_2869523_2870638. KEGG R02734; MetaNetX MNXR104300.
- LL-2,6-Diaminopimelate0 [agitata_c] + 0.01 agitata_DAPE_agitata_c upper bound [fraction_reaction] <-> meso-2,6-Diaminopimelate0 [agitata_c] + 0.01 agitata_DAPE_agitata_c lower bound [fraction_reaction]. LL-2,6-Diaminoheptanedioate 2-epimerase (EC 5.1.1.7), encoded by agitata_NZ_KI912532_1_657582_656761. KEGG R02735; MetaNetX MNXR97143.
- H2O0 [agitata_c] + Succinyl-CoA0 [agitata_c] + tetrahydrodipicolinate0 [agitata_c] + 0.01 agitata_THDPS_agitata_c upper bound [fraction_reaction] -> CoA0 [agitata_c] + N-Succinyl-L-2-amino-6-oxopimelate0 [agitata_c]. Succinyl-CoA:2,3,4,5-tetrahydropyridine-2,6-dicarboxylate N-succinyltransferase (EC 2.3.1.117), encoded by agitata_NZ_KI912532_1_2867482_2868294. KEGG R04365; MetaNetX MNXR104806.

Genes: agitata_NZ_KI912532_1_643218_644477, agitata_NZ_KI912532_1_1497494_1499710, agitata_NZ_KI912532_1_2392400_2393596, agitata_NZ_KI912532_1_2807402_2806044, agitata_NZ_KI912532_1_680099_679224, agitata_NZ_KI912532_1_104823_103774, agitata_NZ_KI912532_1_2012452_2011376, agitata_NZ_KI912532_1_103716_102592, agitata_NZ_KI912532_1_2869523_2870638, agitata_NZ_KI912532_1_657582_656761, agitata_NZ_KI912532_1_2867482_2868294, agitata_NZ_KI912532_1_2079638_2080795, agitata_NZ_KI912532_1_2560438_2559278

Subsystem: Threonine and Lysine Metabolism